Gut microbiome atlas model msp_1019: Sphingolipid metabolism
Organism: Oxalobacter formigenes 1 (metagenomic species pangenome msp_1019)
3 reactions.
The model file names no subsystems; reactions are grouped by the subsystem or pathway that their identifiers have in BiGG, VMH, KEGG or MetaCyc, so a group may be only a fragment of its pathway.

1. beta-D-Galactosyl-1,4-beta-D-glucosylceramide galactohydrolase, EC 3.2.1.23
   H2O + LacCer → beta D-Galactose + Glucocerebroside  (cytosol)

2. Acylneuraminyl hydrolase, EC 3.2.1.18
   H2O + GM4 → Neu5Ac + Cerebroside  (cytosol)

3. beta-D-Galactosyl-1,4-beta-D-glucosylceramide galactohydrolase, EC 3.2.1.23
   H2O + LacCer → Galactose + Glucocerebroside  (cytosol)